Organism: Homo sapiens
Category: Metabolic

## Reactions and transport
1. NADH + Dihydroxyacetone phosphate + Hydrogen Ion => NAD + Glycerol 3-phosphate; enzyme: Glycerol-3-phosphate dehydrogenase [NAD(+)], cytoplasmic (GPD1)
2. Anteisoheneicosanoyl-CoA + Glycerol 3-phosphate => Coenzyme A + LPA(a-21:0/0:0); enzyme: Glycerol-3-phosphate acyltransferase 1, mitochondrial (GPAM)
3. Isoheneicosanoyl-CoA + LPA(a-21:0/0:0) => Coenzyme A + PA(a-21:0/i-21:0); enzyme: 1-acyl-sn-glycerol-3-phosphate acyltransferase alpha (AGPAT1)
4. Water + PA(a-21:0/i-21:0) => DG(a-21:0/i-21:0/0:0) + Phosphate; enzyme: Phosphatidate phosphatase LPIN1 (LPIN1)
5. DG(a-21:0/i-21:0/0:0) + Isododecanoyl-CoA => Coenzyme A + TG(a-21:0/i-21:0/i-12:0); enzyme: Diacylglycerol O-acyltransferase 1 (DGAT1)

## Linked pathways
Glycolysis via Dihydroxyacetone phosphate

## Proteins
Glycerol-3-phosphate acyltransferase 1, mitochondrial (GPAM, Q9HCL2); Glycerol-3-phosphate dehydrogenase [NAD(+)], cytoplasmic (GPD1, P21695); 1-acyl-sn-glycerol-3-phosphate acyltransferase alpha (AGPAT1, Q99943); Diacylglycerol O-acyltransferase 1 (DGAT1, O75907); Phosphatidate phosphatase LPIN1 (LPIN1, Q14693)

## Metabolites
Anteisoheneicosanoyl-CoA; Coenzyme A; DG(a-21:0/i-21:0/0:0); Dihydroxyacetone phosphate; Glycerol 3-phosphate; Hydrogen Ion; Isododecanoyl-CoA; Isoheneicosanoyl-CoA; LPA(a-21:0/0:0); NAD; NADH; PA(a-21:0/i-21:0); Phosphate; TG(a-21:0/i-21:0/i-12:0); Water

## Description
A triglyceride (TG, triacylglycerol, TAG, or triacylglyceride) is an ester derived from glycerol and three fatty acids. Triglycerides are the main constituents of body fat in humans and other animals, as well as vegetable fat. They are also present in the blood to enable the bidirectional transference of adipose fat and blood glucose from the liver, and are a major component of human skin oils. (Wikipedia) De novo biosynthesis of triglycerides is also known as the phosphatidic acid pathway, and it is mainly associated with the liver and adipose tissue. All membrane-localized enzymes are coloured dark green in the image. First, dihydroxyacetone phosphate (or glycerone phosphate) from glycolysis is used by the cytosolic enzyme glycerol-3-phosphate dehydrogenase [NAD(+)] to synthesize sn-glycerol 3-phosphate. Second, the mitochondrial outer membrane enzyme glycerol-3-phosphate acyltransferase esterifies an acyl-group to the sn-1 position of sn-glycerol 3-phosphate to form 1-acyl-sn-glycerol 3-phosphate (lysophosphatidic acid or LPA). The next three steps are localized to the endoplasmic reticulum membrane. The enzyme 1-acyl-sn-glycerol-3-phosphate acyltransferase converts LPA into phosphatidic acid (1,2-diacyl-sn-glycerol 3-phosphate) by esterifying an acyl-group to the sn-2 position of the glycerol backbone. Next, magnesium-dependent phosphatidate phosphatase catalyzes the conversion of phosphatidic acid into diacylglycerol. Last, the enzyme diacylglycerol O-acyltransferase synthesizes triacylglycerol from diacylglycerol and a fatty acyl-CoA.

## References
PMID 18238778, PMID 21873652, PMID 16214399, PMID 8944226, PMID 24549054, PMID 7772607, PMID 14702039, PMID 17974005

Pathway: De Novo Triacylglycerol Biosynthesis TG(a-21:0/i-21:0/i-12:0) (SMP0038665, PW039569)